One subsystem of MJR8396C (wtscott31/megasphaera-mjr8396c-gem), a genome-scale metabolic model of an organism or community that the file does not name: 3 reactions and 2 genes.

reaction | equation | compartment | EC | gene rule | PMID
3-oxoadipate:NAD+ oxidoreductase | H+ + NADH + Maleylacetate → NAD + 3-Oxoadipate | cytosol | 1.3.1.32 | KQ958206_1_13 or KQ958207_1_45 | -
3-oxoadipate:NADP+ oxidoreductase | H+ + NADPH + Maleylacetate → NADP + 3-Oxoadipate | cytosol | 1.3.1.32 | KQ958206_1_13 or KQ958207_1_45 | -
maleylacetate reductase | H+ + NADH + 5-Methylmaleylacetate → NAD + 2-Methyl-3-oxoadipate | cytosol | 1.3.1.32 | KQ958206_1_13 or KQ958207_1_45 | -

Genes: KQ958206_1_13, KQ958207_1_45

Subsystem: 2,4,5-trichlorophenoxyacetate degradation